bin_041 (David-Lee86/min-com-choc): D-sorbitol degradation I
Organism: an organism or community that the file does not name
3 reactions and 13 genes.

1. D-sorbitol 2-dehydrogenase (RXN-7644)
   D-sorbitol + NAD+ -> keto-D-fructose + NADH + H+  (cytosol)
   Genes: (bin_041_contig567_2900_3247_-) or (bin_041_contig567_2680_2886_-) or (bin_041_contig567_2186_2497_-) or (bin_041_contig567_1577_1819_-) or (bin_041_contig567_1121_1453_-) or (bin_041_contig444_226_648_-) or (bin_041_contig567_1890_2153_-)

2. RXN-14515
   keto-D-fructose -> β-D-fructofuranose  (cytosol)

3. fructokinase (FRUCTOKINASE-RXN)
   β-D-fructofuranose + ATP -> H+ + β-D-fructofuranose 6-phosphate + ADP  (cytosol)
   Genes: (bin_041_contig787_2073_2534_+) or (bin_041_contig1263_601_1866_-) or (bin_041_contig558_3424_4041_+) or (bin_041_contig787_1643_2023_+) or (bin_041_contig558_2411_3427_+) or (bin_041_contig1283_1465_2463_+)